Pathway: Polyketide sugar unit biosynthesis - Cellulomonas sp. ES6
KEGG pathway cele00523
Organism: Cellulomonas sp. ES6 (Prokaryotes > Bacteria > Actinomycetota > Cellulomonas)
The steps and any description are KEGG's general ones. This genome's genes are matched to them by orthology.
Only part of this genome's gene assignments is listed here.
Class: Metabolism > Metabolism of terpenoids and polyketides

dTDP-L-Rha biosynthesis, Glc-1P => dTDP-L-Rha (module M00793, complete in this genome):
1) D-Glucose 1-phosphate => dTDP-glucose. dTTP + D-Glucose 1-phosphate <=> Diphosphate + dTDP-glucose (R02328, EC 2.7.7.24). Catalysed by glucose-1-phosphate thymidylyltransferase: rfbA (P9841_16675).
2) dTDP-glucose => dTDP-4-oxo-6-deoxy-D-glucose. dTDP-glucose <=> dTDP-4-oxo-6-deoxy-D-glucose + H2O (R06513, EC 4.2.1.46). Catalysed by dTDP-glucose 4,6-dehydratase: rfbB (P9841_16630).
3) dTDP-4-oxo-6-deoxy-D-glucose <=> dTDP-4-dehydro-beta-L-rhamnose (R06514, EC 5.1.3.13). Catalysed by dTDP-4-dehydrorhamnose 3,5-epimerase: rfbC (P9841_06355), rfbC (P9841_16730).
4) dTDP-4-dehydro-beta-L-rhamnose => dTDP-L-rhamnose. dTDP-L-rhamnose + NADP+ <=> dTDP-4-dehydro-beta-L-rhamnose + NADPH + H+ (R02777, EC 1.1.1.133). Catalysed by dTDP-4-dehydrorhamnose reductase: rfbD (P9841_16735).

Modules complete in this genome:
* dTDP-L-Rha biosynthesis, Glc-1P => dTDP-L-Rha (M00793)
